Path2Models BMID000000141304: Butanoate metabolism
Organism: Escherichia coli (strain K12 / DH10B)
18 reactions and 33 genes.
The model assigns no subsystems; reactions are grouped by the KEGG pathway of their KEGG reaction, so a group may be only a fragment of its pathway. Arrows are two-way because the pipeline did not curate directions.

- H(+) + crotonoyl-CoA(4-) + FADH2 <-> H(+) + butanoyl-CoA + FAD in the intracellular. Butanoyl-CoA:oxygen 2-oxidoreductase (EC 1.3.3.6, 1.3.8.1, 1.3.8.7, 1.3.99.-, 1.3.99.2, 1.3.99.3), encoded by ECDH10B_0203.
- H(+) + NADH(2-) + butanoyl-CoA <-> butanal + CoA + NAD(+) in the intracellular. butanal:NAD+ oxidoreductase (CoA-acylating) (EC 1.2.1.10, 1.2.1.57), encoded by ECDH10B_1302.
- H(+) + NADH(2-) + acetoacetyl-CoA(4-) <-> (S)-3-hydroxybutanoyl-CoA(4-) + NAD(+) in the intracellular. (S)-3-Hydroxybutanoyl-CoA:NAD+ oxidoreductase (EC 1.1.1.157, 1.1.1.211, 1.1.1.35), encoded by ECDH10B_2504 or ECDH10B_4035 or ECDH10B_1520.
- H2O + crotonoyl-CoA(4-) <-> (S)-3-hydroxybutanoyl-CoA(4-) in the intracellular. (S)-3-Hydroxybutanoyl-CoA hydro-lyase (EC 4.2.1.-, 4.2.1.116, 4.2.1.17, 4.2.1.55), encoded by ECDH10B_1518 or ECDH10B_2504 or ECDH10B_4035.
- (R)-3-hydroxybutanoyl-CoA(4-) <-> (S)-3-hydroxybutanoyl-CoA(4-) in the intracellular. (S)-3-Hydroxybutanoyl-CoA 3-epimerase (EC 5.1.2.3), encoded by ECDH10B_2504 or ECDH10B_4035.
- H(+) + acetoacetyl-CoA(4-) + NADPH <-> (S)-3-hydroxybutanoyl-CoA(4-) + NADP(+) in the intracellular. (S)-3-Hydroxybutanoyl-CoA:NADP+ oxidoreductase (EC 1.1.1.157, 1.1.1.35), encoded by ECDH10B_1520 or ECDH10B_2504 or ECDH10B_4035.
- (R)-malate(2-) + NAD(+) <-> NADH(2-) + CO(2) + pyruvate in the intracellular. (R)-Malate:NAD+ oxidoreductase (decarboxylating) (EC 1.1.1.83), encoded by ECDH10B_1938.
- H(+) + L-glutamate <-> CO(2) + 4-aminobutanoate in the intracellular. L-glutamate 1-carboxy-lyase (4-aminobutanoate-forming) (EC 4.1.1.15, 4.1.1.19), encoded by ECDH10B_1624 or ECDH10B_3694.
- 4-oxobutanoate + L-glutamate <-> 4-aminobutanoate + 2-oxoglutarate in the intracellular. 4-aminobutanoate:2-oxoglutarate aminotransferase (EC 2.6.1.19), encoded by ECDH10B_1419 or ECDH10B_2829.
- 4-oxobutanoate + L-alanine zwitterion <-> 4-aminobutanoate + pyruvate in the intracellular. 4-aminobutyrate transaminase (pyruvate dependent) (EC 2.6.1.-, 2.6.1.96), encoded by ECDH10B_1419 or ECDH10B_2829.
- H(+) + 2 pyruvate <-> CO(2) + 2-acetyllactate in the intracellular. pyruvate:pyruvate acetaldehydetransferase (decarboxylating) (EC 2.2.1.6, 4.1.3.18), encoded by ECDH10B_3853 or ECDH10B_3854 or ECDH10B_3958.
- H(+) + CO(2) + reduced ferredoxin + acetyl-CoA(4-) <-> CoA + oxidized ferredoxin + pyruvate in the intracellular. pyruvate:ferredoxin 2-oxidoreductase (CoA-acetylating) (EC 1.2.7.-, 1.2.7.1), encoded by ECDH10B_0094 or ECDH10B_0095 or ECDH10B_0096 or ECDH10B_0892 or ECDH10B_0973 or ECDH10B_3288 or ECDH10B_4139 or ECDH10B_1502.
- CoA + pyruvate <-> acetyl-CoA(4-) + formate in the intracellular. Acetyl-CoA:formate C-acetyltransferase (EC 1.97.1.4, 2.3.1.54), encoded by ECDH10B_0892 or ECDH10B_0973 or ECDH10B_3288 or ECDH10B_4139 or ECDH10B_0094 or ECDH10B_0095 or ECDH10B_0096.
- CoA + acetoacetyl-CoA(4-) <-> 2 acetyl-CoA(4-) in the intracellular. Acetyl-CoA:acetyl-CoA C-acetyltransferase (EC 2.3.1.16, 2.3.1.9), encoded by ECDH10B_2382 or ECDH10B_3016.
- acetyl-CoA(4-) + butyrate <-> butanoyl-CoA + acetate in the intracellular. Butanoyl-CoA:acetate CoA-transferase (EC 2.8.3.8), encoded by ECDH10B_2379 or ECDH10B_2380.
- H(+) + NADH(2-) + crotonoyl-CoA(4-) <-> butanoyl-CoA + NAD(+) in the intracellular. Butanoyl-CoA:(acceptor) 2,3-oxidoreductase (EC 1.3.1.44, 1.3.8.1, 1.3.99.2), encoded by ECDH10B_0203.
- diphosphate(3-) + AMP + butanoyl-CoA <-> CoA + ATP + butyrate in the intracellular. Butanoate:CoA ligase (AMP-forming) (EC 6.2.1.2, 6.2.1.30), encoded by ECDH10B_2379 or ECDH10B_2380.
- succinate(2-) + Ubiquinone <-> Ubiquinol + fumarate(2-) in the intracellular. Succinate:ubiquinone oxidoreductase (EC 1.3.5.1), encoded by ECDH10B_0788 or ECDH10B_0789 or ECDH10B_0790 or ECDH10B_0791 or ECDH10B_4346 or ECDH10B_4347 or ECDH10B_4349.

Genes: ECDH10B_0203, ECDH10B_2504, ECDH10B_4035, ECDH10B_1520, ECDH10B_1518, ECDH10B_2382, ECDH10B_3016, ECDH10B_1419, ECDH10B_2829, ECDH10B_1624, ECDH10B_3694, ECDH10B_3853, ECDH10B_3854, ECDH10B_3958, ECDH10B_0892, ECDH10B_0973, ECDH10B_3288, ECDH10B_4139, ECDH10B_0094, ECDH10B_0095, ECDH10B_0096, ECDH10B_1302, ECDH10B_2379, ECDH10B_2380, ECDH10B_1938, ECDH10B_1502, ECDH10B_0788, ECDH10B_0789, ECDH10B_0790, ECDH10B_0791, ECDH10B_4346, ECDH10B_4347, ECDH10B_4349